Path2Models BMID000000140752: Glucosinolate biosynthesis
Organism: Streptococcus infantarius (strain CJ18)
3 reactions and 2 genes.
The model assigns no subsystems; reactions are grouped by the KEGG pathway of their KEGG reaction, so a group may be only a fragment of its pathway. Arrows are two-way because the pipeline did not curate directions.

1. L-Valine:2-oxoglutarate aminotransferase (MNXR32586_i), EC 2.6.1.42, 2.6.1.6
   3-methyl-2-oxobutanoate + L-glutamate ⇌ L-valine zwitterion + 2-oxoglutarate  (intracellular)
   Genes: Sinf_0744 or Sinf_1602

2. L-Isoleucine:2-oxoglutarate aminotransferase (MNXR31743_i), EC 2.6.1.42, 2.6.1.67
   2-oxoglutarate + L-isoleucine zwitterion ⇌ (S)-3-methyl-2-oxovalerate + L-glutamate  (intracellular)
   Genes: Sinf_0744

3. L-Leucine:2-oxoglutarate aminotransferase (MNXR31792_i), EC 2.6.1.42, 2.6.1.6, 2.6.1.67
   4-methyl-2-oxopentanoate + L-glutamate ⇌ L-leucine zwitterion + 2-oxoglutarate  (intracellular)
   Genes: Sinf_0744